Cardiolipin Biosynthesis CL(10:0/12:0/16:1(9Z)/28:0) (PW003843)

Organism: Saccharomyces cerevisiae S288C
Source: YMDB

Proteins
Probable 1-acyl-sn-glycerol-3-phosphate acyltransferase (SLC1, YDL052C, P33333); Glycerol-3-phosphate O-acyltransferase 1 (GPT1, YBL011W, P32784); Glycerol-3-phosphate O-acyltransferase 2 (GPT2, YKR067W, P36148); Lysophospholipid acyltransferase (ALE1, YOR175C, Q08548); CDP-diacylglycerol--glycerol-3-phosphate 3-phosphatidyltransferase (PGS1, YCL004W, P25578); Phosphatidate cytidylyltransferase (CDS1, YBR029C, P38221); Cardiolipin synthase (CRD1, YDL142C, Q07560); Lipase 5 (TGL5, YOR081C, Q12043); Lipase 4 (TGL4, YKR089C, P36165); Phosphatidylglycerophosphatase GEP4, mitochondrial (GEP4, YHR100C, P38812); Taz1p (N1NWI7); Cld1p (N1P9W4); Mitochondrial distribution and morphology protein 35 (MDM35, YKL053C-A, O60200); Mitochondrial distribution and morphology protein 10 (MDM10, YAL010C, P18409); Maintenance of mitochondrial morphology protein 1 (MMM1, YLL006W, P41800); Mitochondrial distribution and morphology protein 34 (MDM34, YGL219C, P53083); Phosphatidate cytidylyltransferase, mitochondrial (TAM41, YGR046W, P53230); Protein UPS1, mitochondrial (UPS1, YLR193C, Q05776); Lysophosphatidic acid:oleoyl-CoA acyltransferase 1 (LOA1, YPR139C, Q06508); Mitochondrial distribution and morphology protein 12 (MDM12, YOL009C, Q92328)

Metabolites
Coenzyme A; Glycerol 3-phosphate; Pyrophosphate; LPA(16:0/0:0); Cytidine triphosphate; Palmityl-CoA; Dihydroxyacetone phosphate; Cytidine monophosphate; NADPH; NADP; hexadec-2-enoyl-CoA; palmitoyl-CoA; hydron; water; phosphate; PA(16:0/16:1(9Z)); CL(10:0/12:0/16:1(9Z)/28:0); 1-MLCL(0:0/10:0/12:0/16:1(9Z)); 2-MLCL(10:0/12:0/16:1(9Z)/0:0); CDP-DG(10:0/12:0); CDP-DG(16:1(9Z)/28:0); PA(10:0/12:0); PGP(16:0/16:0); PG(16:0/16:0); Glycerone phosphate

Reactions of these enzymes among the pathway's metabolites
1. PA(10:0/12:0) + Hydrogen Ion + Cytidine triphosphate => Pyrophosphate + CDP-DG(10:0/12:0); enzyme: Phosphatidate cytidylyltransferase (CDS1), Phosphatidate cytidylyltransferase, mitochondrial (TAM41)
2. CDP-DG(10:0/12:0) + Glycerol 3-phosphate => PGP(16:0/16:0) + Hydrogen Ion + Cytidine monophosphate; enzyme: CDP-diacylglycerol--glycerol-3-phosphate 3-phosphatidyltransferase (PGS1)
3. PGP(16:0/16:0) + water => phosphate + PG(16:0/16:0); enzyme: Phosphatidylglycerophosphatase GEP4, mitochondrial (GEP4)
4. PG(16:0/16:0) + CDP-DG(16:1(9Z)/28:0) => Cytidine monophosphate + Hydrogen Ion + CL(10:0/12:0/16:1(9Z)/28:0); enzyme: Cardiolipin synthase (CRD1)
5. CL(10:0/12:0/16:1(9Z)/28:0) => 1-MLCL(0:0/10:0/12:0/16:1(9Z)); enzyme: Cld1p (N1P9W4)
6. 2-MLCL(10:0/12:0/16:1(9Z)/0:0) => CL(10:0/12:0/16:1(9Z)/28:0); enzyme: Taz1p (N1NWI7)